SRR9205827.asm1 (Gibbons-Lab/2021_microbiome_course_data): Amino acids and related molecules
Organism: an organism or community that the file does not name
18 reactions and 14 genes.
The model file names no subsystems; reactions are grouped by the subsystem or pathway that their identifiers have in BiGG, VMH, KEGG or MetaCyc, so a group may be only a fragment of its pathway.

reaction | equation | compartment | EC | gene rule | PMID
APATi: Tetrahydrodipicolinate acetyltransferase | Acetyl-CoA + H2O + 2,3,4,5-Tetrahydrodipicolinate <=> N Acetyl L 2 amino 6 oxopimelate + CoA | cytosol | 2.3.1.-, 2.3.1.89 | k141_40_130 or k141_96_75 | -
APTA1i: Acetyl L L diaminopimelate aminotransferase | N Acetyl L 2 amino 6 oxopimelate + L-Glutamate => N6 Acetyl LL 2 6 diaminopimelate + 2-Oxoglutarate | cytosol | - | k141_78_6 | -
ADPDA: N6 acetyl LL 2 6 diaminoheptanedioate amidohydrolase | N6 Acetyl LL 2 6 diaminopimelate + H2O <=> LL-2,6-Diaminoheptanedioate + Acetate | cytosol | - | - | -
HSTPTr: Histidinol phosphate transaminase | L-Glutamate + 3-(Imidazol-4-yl)-2-oxopropyl phosphate <=> 2-Oxoglutarate + L-Histidinol phosphate | cytosol | 2.6.1.9 | k141_137_63 | -
DHAD3: Dihydroxy acid dehydratase  2 3 dihydroxy 3 methylpentanoate | (R)-2,3-Dihydroxy-3-methylpentanoate => R 2 Oxo 3 methylpentanoate + H2O | cytosol | - | k141_25_32 | -
ILEDHr: Isoleucine dehydrogenase | H2O + L-Isoleucine + NAD+ <=> R 2 Oxo 3 methylpentanoate + H+ + NADH + Ammonium | cytosol | 1.4.1.20, 1.4.1.9 | - | -
IG3PS_1: Imidazole glycerol 3 phosphate synthase | L-Glutamine + 5-[(5-phospho-1-deoxyribulos-1-ylamino)methylideneamino]-1-(5-phosphoribosyl)imidazole-4-carboxamide => 5-Amino-1-(5-Phospho-D-ribosyl)imidazole-4-carboxamide + D-erythro-1-(Imidazol-4-yl)glycerol 3-phosphate + L-Glutamate + H+ | cytosol | 2.4.2.-, 4.1.3.- | k141_40_23 or (k141_40_23 and k141_40_25) | -
IGPDH_1: Imidazoleglycerol phosphate dehydratase | D-erythro-1-(Imidazol-4-yl)glycerol 3-phosphate => H2O + 3-(Imidazol-4-yl)-2-oxopropyl phosphate | cytosol | 4.2.1.19 | k141_137_62 | -
IZPN_1: Imidazolonepropionase | 4-Imidazolone-5-propanoate + H2O => N-Formimidoyl-L-glutamate | cytosol | 3.5.2.7 | k141_131_15 | -
METSR_S1: L methionine S oxide reductase  trdrd | L Methionine S oxide + Reduced thioredoxin => H2O + L-Methionine + Oxidized thioredoxin | cytosol | 1.8.4.13, 1.8.4.14 | k141_120_42 | -
METSR_R2: L methionine R oxide  H2O2 | Hydrogen peroxide + L-Methionine => H2O + L methionine R oxide | cytosol | - | k141_120_42 | -
METSR_R1: L methionine R oxide reductase  trdrd | L methionine R oxide + Reduced thioredoxin => H2O + L-Methionine + Oxidized thioredoxin | cytosol | - | k141_120_42 | -
PRAMPC_1: Phosphoribosyl AMP cyclohydrolase | H2O + 1-(5-Phosphoribosyl)-AMP => 1-(5-Phosphoribosyl)-5-[(5-phosphoribosylamino)methylideneamino]imidazole-4-carboxamide | cytosol | 3.5.4.19 | k141_40_22 | -
RHCYS: 5 deoxyribos 5 ylhomocysteinase | H2O + S-Ribosyl-L-homocysteine => L-Homocysteine + D-Ribose | cytosol | 4.4.1.21 | - | -
SALADC2: Sulfinoalanine decarboxylase | L-Cysteate + H+ => CO2 + Taurine | cytosol | 4.1.1.15, 4.1.1.29 | - | -
SHSL3: O succinylhomoserine lyase  methanethiol | Methanethiol + O-Succinyl-L-homoserine => H+ + L-Methionine + Succinate | cytosol | 4.2.99.9 | k141_121_4 | -
TRPAS1: Tryptophanase  L cysteine | L-Cysteine + H2O => Hydrogen sulfide + Ammonium + Pyruvate | cytosol | 4.4.1.1, 4.4.1.28, 4.4.1.8 | k141_129_15 | -
UNK5: 2 keto 4 methylthiobutyrate transamination | 2-keto-4-methylthiobutyrate + L-Aspartate => L-Methionine + Oxaloacetate | cytosol | - | k141_107_212 | -

Genes: k141_40_130, k141_96_75, k141_78_6, k141_25_32, k141_137_63, k141_40_23, k141_40_25, k141_137_62, k141_131_15, k141_120_42, k141_40_22, k141_121_4, k141_129_15, k141_107_212